Model Exported from COBRA Toolbox (emilpaulitz/PCM): MetaCyc:L-glutamine degradation I
Organism: an organism or community that the file does not name
4 reactions and 4 genes.

reaction | equation | compartment | EC | gene rule | PMID
L-glutamine amidohydrolase | H2O, water + Glutamine + 2.9523 prot_G00433 -> Glutamate + Ammonia | chloroplast | 1.4.7.1, 2.6.1.85, 6.3.4.2, 6.3.5.5 | ATCol_0_2G33890 | -
L-glutamine amidohydrolase | H2O, water + Glutamine + 5.08546 prot_G00424 -> Glutamate + Ammonia | chloroplast | 1.4.7.1, 2.6.1.85, 6.3.4.2, 6.3.5.5 | ATCol_0_2G45610 | -
L-glutamine amidohydrolase | H2O, water + Glutamine + 5.05549 prot_G01482 -> Glutamate + Ammonia | chloroplast | 1.4.7.1, 2.6.1.85, 6.3.4.2, 6.3.5.5 | ATCol_0_5G12860 | -
L-glutamine amidohydrolase | H2O, water + Glutamine + 6.92613 prot_G01324 -> Glutamate + Ammonia | chloroplast | 1.4.7.1, 2.6.1.85, 6.3.4.2, 6.3.5.5 | ATCol_0_5G51060 | -